Biosynthesis of secondary metabolites - Alteromonas sp. BL110
KEGG pathway alta01110
Organism: Alteromonas sp. BL110 (Prokaryotes > Bacteria > other Gammaproteobacteria > Alteromonas)
Genes are placed on KEGG's reference pathway by orthology. The organism may not use every step.
Only part of this genome's gene assignments is listed here.
Class: Pathway map

[Histidine biosynthesis, PRPP => histidine (module M00026, complete in this genome)]
Step 1: 5-Phospho-alpha-D-ribose 1-diphosphate <=> 1-(5-Phospho-D-ribosyl)-ATP. Reaction R01071.
Step 2: 1-(5-Phospho-D-ribosyl)-ATP <=> Phosphoribosyl-AMP. Reaction R04035.
Step 3: Phosphoribosyl-AMP <=> 5-(5-Phospho-D-ribosylaminoformimino)-1-(5-phosphoribosyl)-imidazole-4-carboxamide. Reaction R04037.
Step 4: 5-(5-Phospho-D-ribosylaminoformimino)-1-(5-phosphoribosyl)-imidazole-4-carboxamide <=> N-(5'-Phospho-D-1'-ribulosylformimino)-5-amino-1-(5''-phospho-D-ribosyl)-4-imidazolecarboxamide. Reaction R04640.
Step 5: N-(5'-Phospho-D-1'-ribulosylformimino)-5-amino-1-(5''-phospho-D-ribosyl)-4-imidazolecarboxamide <=> D-erythro-1-(Imidazol-4-yl)glycerol 3-phosphate. N-(5'-Phospho-D-1'-ribulosylformimino)-5-amino-1-(5''-phospho-D-ribosyl)-4-imidazolecarboxamide + L-Glutamine <=> D-erythro-1-(Imidazol-4-yl)glycerol 3-phosphate + 1-(5'-Phosphoribosyl)-5-amino-4-imidazolecarboxamide + L-Glutamate (R04558, EC 4.3.2.10). Catalysed by imidazole glycerol-phosphate synthase subunit HisH: hisH (D1814_14665).
Step 6: D-erythro-1-(Imidazol-4-yl)glycerol 3-phosphate <=> 3-(Imidazol-4-yl)-2-oxopropyl phosphate. D-erythro-1-(Imidazol-4-yl)glycerol 3-phosphate <=> 3-(Imidazol-4-yl)-2-oxopropyl phosphate + H2O (R03457, EC 4.2.1.19). Catalysed by imidazoleglycerol-phosphate dehydratase / histidinol-phosphatase: hisB (D1814_14670).
Step 7: 3-(Imidazol-4-yl)-2-oxopropyl phosphate <=> L-Histidinol phosphate. Reaction R03243.
Step 8: L-Histidinol phosphate <=> L-Histidinol. L-Histidinol phosphate + H2O <=> L-Histidinol + Orthophosphate (R03013, EC 3.1.3.15). Catalysed by imidazoleglycerol-phosphate dehydratase / histidinol-phosphatase: hisB.
Step 9: L-Histidinol <=> L-Histidinal. L-Histidinol + NAD+ <=> L-Histidinal + NADH + H+ (R03012, EC 1.1.1.23). Catalysed by histidinol dehydrogenase: hisD (D1814_14680).
Step 10: L-Histidinal <=> L-Histidine. L-Histidinal + H2O + NAD+ <=> L-Histidine + NADH + H+ (R01163, EC 1.1.1.23). Catalysed by histidinol dehydrogenase: hisD.

[Shikimate pathway, phosphoenolpyruvate + erythrose-4P => chorismate (module M00022, complete in this genome)]
Step 1: Phosphoenolpyruvate + D-Erythrose 4-phosphate <=> 2-Dehydro-3-deoxy-D-arabino-heptonate 7-phosphate. Reaction R01826.
Step 2: 2-Dehydro-3-deoxy-D-arabino-heptonate 7-phosphate <=> 3-Dehydroquinate. Reaction R03083.
Step 3: 3-Dehydroquinate <=> 3-Dehydroshikimate. 3-Dehydroquinate <=> 3-Dehydroshikimate + H2O (R03084, EC 4.2.1.10). Catalysed by 3-dehydroquinate dehydratase II: aroQ (D1814_08395).
Step 4: 3-Dehydroshikimate <=> Shikimate. Reaction R02413.
Step 5: Shikimate <=> Shikimate 3-phosphate. ATP + Shikimate <=> ADP + Shikimate 3-phosphate (R02412, EC 2.7.1.71). Catalysed by shikimate kinase: aroK (D1814_05600).
Step 6: Shikimate 3-phosphate <=> 5-O-(1-Carboxyvinyl)-3-phosphoshikimate. Phosphoenolpyruvate + Shikimate 3-phosphate <=> Orthophosphate + 5-O-(1-Carboxyvinyl)-3-phosphoshikimate (R03460, EC 2.5.1.19). Catalysed by 3-phosphoshikimate 1-carboxyvinyltransferase: aroA (D1814_16685).
Step 7: 5-O-(1-Carboxyvinyl)-3-phosphoshikimate <=> Chorismate. 5-O-(1-Carboxyvinyl)-3-phosphoshikimate <=> Chorismate + Orthophosphate (R01714, EC 4.2.3.5). Catalysed by chorismate synthase: D1814_02155.

[Leucine biosynthesis, 2-oxoisovalerate => 2-oxoisocaproate (module M00432, complete in this genome)]
Step 1: 3-Methyl-2-oxobutanoic acid + Acetyl-CoA <=> alpha-Isopropylmalate. alpha-Isopropylmalate + CoA <=> Acetyl-CoA + 3-Methyl-2-oxobutanoic acid + H2O (R01213, EC 2.3.3.13). Catalysed by 2-isopropylmalate synthase: D1814_03430.
Step 2: alpha-Isopropylmalate <=> (2R,3S)-3-Isopropylmalate. alpha-Isopropylmalate <=> 2-Isopropylmaleate + H2O (R03968, EC 4.2.1.33). Catalysed by 3-isopropylmalate/(R)-2-methylmalate dehydratase large subunit: leuC (D1814_03440); 3-isopropylmalate/(R)-2-methylmalate dehydratase small subunit: leuD (D1814_03445). Then: (2R,3S)-3-Isopropylmalate <=> 2-Isopropylmaleate + H2O (R04001, EC 4.2.1.33). Catalysed by 3-isopropylmalate/(R)-2-methylmalate dehydratase large subunit: leuC; 3-isopropylmalate/(R)-2-methylmalate dehydratase small subunit: leuD.
Step 3: (2R,3S)-3-Isopropylmalate => 4-Methyl-2-oxopentanoate. (2R,3S)-3-Isopropylmalate + NAD+ <=> (2S)-2-Isopropyl-3-oxosuccinate + NADH + H+ (R04426, EC 1.1.1.85). Catalysed by 3-isopropylmalate dehydrogenase: leuB (D1814_03435). Then: 4-Methyl-2-oxopentanoate + CO2 <=> (2S)-2-Isopropyl-3-oxosuccinate (R01652). Non-enzymatic.

[Glyoxylate cycle (module M00012, complete in this genome)]
Step 1: Acetyl-CoA + Oxaloacetate <=> Citrate. Citrate + CoA <=> Acetyl-CoA + H2O + Oxaloacetate (R00351, EC 2.3.3.5). Catalysed by 2-methylcitrate synthase: D1814_12150.
Step 2: Citrate <=> cis-Aconitate. Citrate <=> cis-Aconitate + H2O (R01325, EC 4.2.1.3). Catalysed by aconitate hydratase A / 2-methylisocitrate dehydratase: acnA (D1814_05920).
Step 3: cis-Aconitate <=> Isocitrate. Isocitrate <=> cis-Aconitate + H2O (R01900, EC 4.2.1.3). Catalysed by aconitate hydratase A / 2-methylisocitrate dehydratase: acnA.
Step 4: Isocitrate <=> Glyoxylate. Reaction R00479.
Step 5: Acetyl-CoA + Glyoxylate => (S)-Malate. Reaction R00472 or R00473 then R10612.
Step 6: (S)-Malate <=> Oxaloacetate. Reaction R00342.

[dTDP-L-Rha biosynthesis, Glc-1P => dTDP-L-Rha (module M00793, complete in this genome)]
Step 1: D-Glucose 1-phosphate <=> dTDP-glucose. Reaction R02328.
Step 2: dTDP-glucose <=> dTDP-4-oxo-6-deoxy-D-glucose. dTDP-glucose <=> dTDP-4-oxo-6-deoxy-D-glucose + H2O (R06513, EC 4.2.1.46). Catalysed by dTDP-glucose 4,6-dehydratase: rfbB (D1814_10175).
Step 3: dTDP-4-oxo-6-deoxy-D-glucose <=> dTDP-4-dehydro-beta-L-rhamnose. Reaction R06514.
Step 4: dTDP-4-dehydro-beta-L-rhamnose <=> dTDP-L-rhamnose. dTDP-L-rhamnose + NADP+ <=> dTDP-4-dehydro-beta-L-rhamnose + NADPH + H+ (R02777, EC 1.1.1.133). Catalysed by dTDP-4-dehydrorhamnose reductase: rfbD (D1814_10170).

[Trehalose biosynthesis, D-glucose-1P => trehalose (module M00565, partly present)]
Step 1: D-Glucose 1-phosphate <=> ADP-glucose. ATP + D-Glucose 1-phosphate <=> Diphosphate + ADP-glucose (R00948, EC 2.7.7.27). Catalysed by glucose-1-phosphate adenylyltransferase: glgC (D1814_19355).
Step 2: ADP-glucose <=> Amylose. ADP-glucose + Amylose <=> ADP + Amylose (R02421, EC 2.4.1.21). Catalysed by starch synthase: glgA (D1814_06225).
Step 3: Amylose <=> Starch. Reaction R02110.
Step 4: Starch <=> Maltodextrin. Starch + n H2O <=> (n+1) Maltodextrin (R11261, EC 3.2.1.68). Catalysed by isoamylase: glgX (D1814_15595).
Step 5: Maltodextrin <=> 1-alpha-D-[(1->4)-alpha-D-Glucosyl](n-1)-alpha-D-glucopyranoside. Reaction R01824.
Step 6: 1-alpha-D-[(1->4)-alpha-D-Glucosyl](n-1)-alpha-D-glucopyranoside <=> alpha,alpha-Trehalose. Reaction R11256.

[Further reactions]
* 3-Oxo-OPC8-CoA <=> OPC6-CoA. OPC6-CoA + Acetyl-CoA <=> CoA + 3-Oxo-OPC8-CoA (R07891, EC 2.3.1.16). Catalysed by acetyl-CoA acyltransferase: fadI (D1814_01875), D1814_18945.
* 3-Oxo-OPC6-CoA <=> OPC4-CoA. OPC4-CoA + Acetyl-CoA <=> CoA + 3-Oxo-OPC6-CoA (R07895, EC 2.3.1.16). Catalysed by acetyl-CoA acyltransferase: fadI, D1814_18945.
* 3-Oxo-OPC4-CoA <=> (+)-7-Isojasmonic acid CoA. (+)-7-Isojasmonic acid CoA + Acetyl-CoA <=> CoA + 3-Oxo-OPC4-CoA (R07899, EC 2.3.1.16). Catalysed by acetyl-CoA acyltransferase: fadI, D1814_18945.
* Acetyl-CoA <=> Acetoacetyl-CoA. 2 Acetyl-CoA <=> CoA + Acetoacetyl-CoA (R00238, EC 2.3.1.16). Catalysed by acetyl-CoA acyltransferase: fadI, D1814_18945.
* Pyruvate <=> (S)-2-Acetolactate. (S)-2-Acetolactate + CO2 <=> 2 Pyruvate (R00226, EC 2.2.1.6). Catalysed by acetolactate synthase I/III small subunit: D1814_05315.
* 3-Methyl-2-oxobutanoic acid <=> L-Valine. L-Valine + 2-Oxoglutarate <=> 3-Methyl-2-oxobutanoic acid + L-Glutamate (R01214, EC 2.6.1.42). Catalysed by branched-chain amino acid aminotransferase: D1814_05935.
* 2-Oxobutanoate <=> (S)-2-Aceto-2-hydroxybutanoate. Pyruvate + 2-Oxobutanoate <=> (S)-2-Aceto-2-hydroxybutanoate + CO2 (R08648, EC 2.2.1.6). Catalysed by acetolactate synthase I/III small subunit: D1814_05315.
* (S)-3-Methyl-2-oxopentanoic acid <=> L-Isoleucine. L-Isoleucine + 2-Oxoglutarate <=> (S)-3-Methyl-2-oxopentanoic acid + L-Glutamate (R02199, EC 2.6.1.42). Catalysed by branched-chain amino acid aminotransferase: D1814_05935.
* Coproporphyrinogen III <=> Protoporphyrinogen IX. Coproporphyrinogen III + 2 S-Adenosyl-L-methionine <=> Protoporphyrinogen IX + 2 CO2 + 2 L-Methionine + 2 5'-Deoxyadenosine (R06895, EC 1.3.98.3). Catalysed by oxygen-independent coproporphyrinogen III oxidase: hemN (D1814_16040).
* D-Glycerate <=> 3-Phospho-D-glycerate. ATP + D-Glycerate <=> ADP + 3-Phospho-D-glycerate (R01514, EC 2.7.1.31). Catalysed by D-glycerate 3-kinase: D1814_16525.
* Glycine <=> Ammonia. Glycine + Tetrahydrofolate + NAD+ <=> 5,10-Methylenetetrahydrofolate + Ammonia + CO2 + NADH + H+ (R01221, EC 1.4.1.27). Catalysed by dihydrolipoyl dehydrogenase: lpdA (D1814_12820); glycine cleavage system T protein (aminomethyltransferase): gcvT (D1814_12970); glycine cleavage system H protein: gcvH (D1814_12975).
* GTP <=> 2,5-Diamino-6-(5-phospho-D-ribosylamino)pyrimidin-4(3H)-one. GTP + 4 H2O <=> Formate + 2,5-Diamino-6-(5-phospho-D-ribosylamino)pyrimidin-4(3H)-one + 2 Orthophosphate (R00425, EC 3.5.4.25). Catalysed by GTP cyclohydrolase II: ribA (D1814_06645); 3,4-dihydroxy 2-butanone 4-phosphate synthase / GTP cyclohydrolase II: ribB (D1814_14375).
* 2,5-Diamino-6-(5-phospho-D-ribosylamino)pyrimidin-4(3H)-one <=> 5-Amino-6-(5'-phosphoribosylamino)uracil. 2,5-Diamino-6-(5-phospho-D-ribosylamino)pyrimidin-4(3H)-one + H2O <=> 5-Amino-6-(5'-phosphoribosylamino)uracil + Ammonia (R03459, EC 3.5.4.26). Catalysed by diaminohydroxyphosphoribosylaminopyrimidine deaminase / 5-amino-6-(5-phosphoribosylamino)uracil reductase: ribD (D1814_14365).
* 5-Amino-6-(5'-phosphoribosylamino)uracil <=> 5-Amino-6-(5'-phospho-D-ribitylamino)uracil. 5-Amino-6-(5'-phospho-D-ribitylamino)uracil + NADP+ <=> 5-Amino-6-(5'-phosphoribosylamino)uracil + NADPH + H+ (R03458, EC 1.1.1.193). Catalysed by diaminohydroxyphosphoribosylaminopyrimidine deaminase / 5-amino-6-(5-phosphoribosylamino)uracil reductase: ribD.
* D-Ribulose 5-phosphate <=> L-3,4-Dihydroxybutan-2-one 4-phosphate. D-Ribulose 5-phosphate <=> L-3,4-Dihydroxybutan-2-one 4-phosphate + Formate (R07281, EC 4.1.99.12). Catalysed by 3,4-dihydroxy 2-butanone 4-phosphate synthase / GTP cyclohydrolase II: ribB.
* 2-Polyprenyl-6-hydroxyphenol <=> 2-Polyprenyl-6-methoxyphenol. 2-Polyprenyl-6-hydroxyphenol + S-Adenosyl-L-methionine <=> 2-Polyprenyl-6-methoxyphenol + S-Adenosyl-L-homocysteine (R08769, EC 2.1.1.222). Catalysed by 2-polyprenyl-6-hydroxyphenyl methylase / 3-demethylubiquinone-9 3-methyltransferase: ubiG (D1814_09265), ubiG (D1814_16670).
* 2-Polyprenyl-6-methoxyphenol <=> 2-Methoxy-6-all-trans-polyprenyl-1,4-benzoquinol. 2-Polyprenyl-6-methoxyphenol + Oxygen <=> 2-Methoxy-6-all-trans-polyprenyl-1,4-benzoquinol + H2O (R12658, EC 1.14.13.-). Catalysed by 2-octaprenyl-6-methoxyphenol hydroxylase: D1814_12925.
* 5-Methoxy-2-methyl-3-(all-trans-polyprenyl)benzene-1,4-diol <=> 3-Demethylubiquinol. 5-Methoxy-2-methyl-3-(all-trans-polyprenyl)benzene-1,4-diol + Reduced acceptor + Oxygen <=> 3-Demethylubiquinol + Acceptor + H2O (R12067, EC 1.14.99.60). Catalysed by 3-demethoxyubiquinol 3-hydroxylase: ubiF (D1814_00880).
* 3-Demethylubiquinol <=> Ubiquinol. S-Adenosyl-L-methionine + 3-Demethylubiquinol <=> S-Adenosyl-L-homocysteine + Ubiquinol (R12657, EC 2.1.1.64). Catalysed by 2-polyprenyl-6-hydroxyphenyl methylase / 3-demethylubiquinone-9 3-methyltransferase: ubiG.
* D-Mannose 6-phosphate <=> D-Mannose 1-phosphate (R01818, EC 5.4.2.8). Catalysed by phosphomannomutase: D1814_17870.
* 2-Phospho-4-(cytidine 5'-diphospho)-2-C-methyl-D-erythritol <=> 2-C-Methyl-D-erythritol 2,4-cyclodiphosphate. 2-Phospho-4-(cytidine 5'-diphospho)-2-C-methyl-D-erythritol <=> 2-C-Methyl-D-erythritol 2,4-cyclodiphosphate + CMP (R05637, EC 4.6.1.12). Catalysed by 2-C-methyl-D-erythritol 2,4-cyclodiphosphate synthase: D1814_04835.
* Uroporphyrinogen III <=> Precorrin 2. 2 S-Adenosyl-L-methionine + Uroporphyrinogen III <=> 2 S-Adenosyl-L-homocysteine + Precorrin 2 (R03194, EC 2.1.1.107). Catalysed by uroporphyrin-III C-methyltransferase / precorrin-2 dehydrogenase / sirohydrochlorin ferrochelatase: cobA (D1814_04500), cobA (D1814_04670).
* Precorrin 2 <=> Sirohydrochlorin. Precorrin 2 + NAD+ <=> Sirohydrochlorin + NADH + H+ (R03947, EC 1.3.1.76). Catalysed by uroporphyrin-III C-methyltransferase / precorrin-2 dehydrogenase / sirohydrochlorin ferrochelatase: cobA.
* Sirohydrochlorin <=> Siroheme. Siroheme + 2 H+ <=> Fe2+ + Sirohydrochlorin (R02864, EC 4.99.1.4). Catalysed by uroporphyrin-III C-methyltransferase / precorrin-2 dehydrogenase / sirohydrochlorin ferrochelatase: cobA.
* L-Aspartate <=> 4-Phospho-L-aspartate. ATP + L-Aspartate <=> ADP + 4-Phospho-L-aspartate (R00480, EC 2.7.2.4). Catalysed by aspartate kinase: lysC (D1814_04170).
* 4-Phospho-L-aspartate <=> L-Aspartate 4-semialdehyde. L-Aspartate 4-semialdehyde + Orthophosphate + NADP+ <=> 4-Phospho-L-aspartate + NADPH + H+ (R02291, EC 1.2.1.11). Catalysed by aspartate-semialdehyde dehydrogenase: asd (D1814_01525), D1814_15130.
* meso-2,6-Diaminoheptanedioate <=> L-Lysine. meso-2,6-Diaminoheptanedioate <=> L-Lysine + CO2 (R00451, EC 4.1.1.20). Catalysed by diaminopimelate decarboxylase: lysA (D1814_06570).
* L-Glutamine <=> Carbamoyl phosphate. 2 ATP + L-Glutamine + HCO3- + H2O <=> 2 ADP + Orthophosphate + L-Glutamate + Carbamoyl phosphate (R00575, EC 6.3.5.5). Catalysed by carbamoyl-phosphate synthase large subunit: D1814_00945.
* 3-Methyl-2-oxobutanoic acid <=> 2-Dehydropantoate. 5,10-Methylenetetrahydrofolate + 3-Methyl-2-oxobutanoic acid + H2O <=> Tetrahydrofolate + 2-Dehydropantoate (R01226, EC 2.1.2.11). Catalysed by 3-methyl-2-oxobutanoate hydroxymethyltransferase: panB (D1814_09605).
* L-Aspartate <=> beta-Alanine. L-Aspartate <=> beta-Alanine + CO2 (R00489, EC 4.1.1.11). Catalysed by aspartate 1-decarboxylase: panP (D1814_09595).
* O-Acetyl-L-serine + Hydrogen sulfide <=> L-Cysteine. O-Acetyl-L-serine + Hydrogen sulfide <=> L-Cysteine + Acetate (R00897, EC 2.5.1.47). Catalysed by cysteine synthase: D1814_02265.
* trans,trans-Farnesyl diphosphate <=> di-trans,poly-cis-Undecaprenyl diphosphate. trans,trans-Farnesyl diphosphate + 8 Isopentenyl diphosphate <=> di-trans,poly-cis-Undecaprenyl diphosphate + 8 Diphosphate (R06447, EC 2.5.1.31). Catalysed by undecaprenyl diphosphate synthase: uppS (D1814_03145).
* Acetyl-CoA <=> Malonyl-CoA. ATP + Acetyl-CoA + HCO3- <=> ADP + Orthophosphate + Malonyl-CoA (R00742, EC 6.4.1.2). Catalysed by acetyl-CoA carboxylase, biotin carboxylase subunit: accC (D1814_08385).
* Acetate <=> Acetyl-CoA. ATP + Acetate + CoA <=> AMP + Diphosphate + Acetyl-CoA (R00235, EC 6.2.1.1). Catalysed by acetyl-CoA synthetase: acs (D1814_10380).
* Propanoyl-CoA + Acetyl-CoA <=> 2-Methylacetoacetyl-CoA. Propanoyl-CoA + Acetyl-CoA <=> CoA + 2-Methylacetoacetyl-CoA (R00927, EC 2.3.1.16). Catalysed by acetyl-CoA acyltransferase: fadI, D1814_18945.
* cis-beta-D-Glucosyl-2-hydroxycinnamate <=> cis-2-Hydroxycinnamate. cis-beta-D-Glucosyl-2-hydroxycinnamate + H2O <=> cis-2-Hydroxycinnamate + D-Glucose (R04998, EC 3.2.1.21). Catalysed by beta-glucosidase: D1814_07730, D1814_08945.
* Pyruvate <=> Phosphoenolpyruvate. ATP + Pyruvate <=> ADP + Phosphoenolpyruvate (R00200, EC 2.7.1.40). Catalysed by pyruvate kinase: pyk (D1814_15540).
* Pyruvate <=> Acetyl-CoA. Pyruvate + CoA + NAD+ <=> Acetyl-CoA + CO2 + NADH + H+ (R00209, EC 1.2.1.104). Catalysed by pyruvate dehydrogenase E1 component: aceE (D1814_12810); dihydrolipoyl dehydrogenase: lpdA.
* Sinapyl alcohol <=> Syringyl lignin (R03919, EC 1.11.1.21). Catalysed by catalase-peroxidase: katG (D1814_10515), katG (D1814_11110).
* Coniferyl alcohol <=> Guaiacyl lignin (R02596, EC 1.11.1.21). Catalysed by catalase-peroxidase: katG.
* 4-Coumaryl alcohol <=> p-Hydroxyphenyl lignin (R04007, EC 1.11.1.21). Catalysed by catalase-peroxidase: katG.
* Dimethylallyl diphosphate <=> tRNA containing 6-isopentenyladenosine. Dimethylallyl diphosphate + tRNA adenine <=> Diphosphate + tRNA containing 6-isopentenyladenosine (R01122, EC 2.5.1.75). Catalysed by tRNA dimethylallyltransferase: miaA (D1814_09210).
* 2-Oxoglutarate <=> Succinyl-CoA. 2-Oxoglutarate + CoA + NAD+ <=> Succinyl-CoA + CO2 + NADH + H+ (R08549, EC 1.2.1.105). Catalysed by 2-oxoglutarate dehydrogenase E1 component: sucA (D1814_17830); dihydrolipoyl dehydrogenase: lpdA.
* L-Glutamate <=> L-Glutamyl 5-phosphate. ATP + L-Glutamate <=> ADP + L-Glutamyl 5-phosphate (R00239, EC 2.7.2.11). Catalysed by glutamate 5-kinase: proB (D1814_07840), proB (D1814_18180).
* N-Acetyl-L-glutamate <=> N-Acetyl-L-glutamate 5-phosphate. ATP + N-Acetyl-L-glutamate <=> ADP + N-Acetyl-L-glutamate 5-phosphate (R02649, EC 2.7.2.8). Catalysed by acetylglutamate kinase: argB (D1814_05475).
* 3-Phospho-D-glycerate <=> 3-Phospho-D-glyceroyl phosphate. ATP + 3-Phospho-D-glycerate <=> ADP + 3-Phospho-D-glyceroyl phosphate (R01512, EC 2.7.2.3). Catalysed by phosphoglycerate kinase: pgk (D1814_03795).
* L-Serine <=> Pyruvate. L-Serine <=> Pyruvate + Ammonia (R00220, EC 4.3.1.19). Catalysed by threonine dehydratase: ilvA (D1814_07920).
* L-Serine <=> O-Phospho-L-serine. O-Phospho-L-serine + H2O <=> L-Serine + Orthophosphate (R00582, EC 3.1.3.3). Catalysed by phosphoserine phosphatase: serB (D1814_14325).
* 2-(2'-Methylthio)ethylmalic acid <=> 3-(2'-Methylthio)ethylmalic acid (R08620, EC 4.2.1.170). Catalysed by 3-isopropylmalate/(R)-2-methylmalate dehydratase large subunit: leuC.
* 2-Oxo-5-methylthiopentanoic acid <=> Homomethionine. 2-Oxo-5-methylthiopentanoic acid + L-Amino acid <=> Homomethionine + 2-Oxo acid (R08622, EC 2.6.1.-). Catalysed by branched-chain amino acid aminotransferase: D1814_05935.
* Ammonia <=> L-Glutamine. L-Glutamine + H2O <=> L-Glutamate + Ammonia (R00256, EC 6.3.5.5). Catalysed by carbamoyl-phosphate synthase large subunit: D1814_00945.
* L-Proline <=> (S)-1-Pyrroline-5-carboxylate. L-Proline + Quinone <=> (S)-1-Pyrroline-5-carboxylate + Hydroquinone (R01253, EC 1.5.5.2). Catalysed by RHH-type transcriptional regulator, proline utilization regulon repressor / proline dehydrogenase / delta 1-pyrroline-5-carboxylate dehydrogenase: putA (D1814_04805).
* ATP + Glycerol <=> ADP + sn-Glycerol 3-phosphate (R00847, EC 2.7.1.30). Catalysed by glycerol kinase: glpK (D1814_06405).
* Phosphatidylserine <=> Phosphatidylethanolamine. Phosphatidylserine <=> Phosphatidylethanolamine + CO2 (R02055, EC 4.1.1.65). Catalysed by phosphatidylserine decarboxylase: psd (D1814_05365).
* sn-Glycerol 3-phosphate <=> 1-Acyl-sn-glycerol 3-phosphate. sn-Glycerol 3-phosphate + Acyl-CoA <=> 1-Acyl-sn-glycerol 3-phosphate + CoA (R00851, EC 2.3.1.15). Catalysed by glycerol-3-phosphate O-acyltransferase: plsB (D1814_07925).
* 2-Polyprenyl-6-methoxyphenol <=> 2-Polyprenyl-6-methoxy-1,4-benzoquinone. 2-Polyprenyl-6-methoxyphenol + Oxygen <=> 2-Polyprenyl-6-methoxy-1,4-benzoquinone + H2O (R08773, EC 1.14.13.-). Catalysed by 2-octaprenyl-6-methoxyphenol hydroxylase: D1814_12925.
* 2-Polyprenyl-3-methyl-6-methoxy-1,4-benzoquinone <=> 2-Polyprenyl-3-methyl-5-hydroxy-6-methoxy-1,4-benzoquinone. 2-Polyprenyl-3-methyl-6-methoxy-1,4-benzoquinone + Reduced acceptor + Oxygen <=> 2-Polyprenyl-3-methyl-5-hydroxy-6-methoxy-1,4-benzoquinone + Acceptor + H2O (R08775, EC 1.14.13.-). Catalysed by 3-demethoxyubiquinol 3-hydroxylase: ubiF.
* D-Glyceraldehyde 3-phosphate + D-Fructose 6-phosphate <=> D-Erythrose 4-phosphate + D-Xylulose 5-phosphate. D-Fructose 6-phosphate + D-Glyceraldehyde 3-phosphate <=> D-Erythrose 4-phosphate + D-Xylulose 5-phosphate (R01067, EC 2.2.1.1). Catalysed by transketolase: tkt (D1814_03805).
* D-Glyceraldehyde 3-phosphate + Sedoheptulose 7-phosphate <=> D-Xylulose 5-phosphate + D-Ribose 5-phosphate. Sedoheptulose 7-phosphate + D-Glyceraldehyde 3-phosphate <=> D-Ribose 5-phosphate + D-Xylulose 5-phosphate (R01641, EC 2.2.1.1). Catalysed by transketolase: tkt.
* D-Ribose 5-phosphate <=> D-Ribulose 5-phosphate (R01056, EC 5.3.1.6). Catalysed by ribose 5-phosphate isomerase A: rpiA (D1814_12885).
* D-Glyceraldehyde 3-phosphate + Sedoheptulose 7-phosphate <=> D-Erythrose 4-phosphate + D-Fructose 6-phosphate. Sedoheptulose 7-phosphate + D-Glyceraldehyde 3-phosphate <=> D-Erythrose 4-phosphate + D-Fructose 6-phosphate (R08575, EC 2.2.1.2). Catalysed by transaldolase: tal (D1814_12400).
* 2-Oxoadipate <=> Glutaryl-CoA. 2-Oxoadipate + CoA + NAD+ <=> Glutaryl-CoA + CO2 + NADH + H+ (R01933, EC 1.2.1.-). Catalysed by dihydrolipoyl dehydrogenase: lpdA.
* L-Arginine <=> Agmatine. L-Arginine <=> Agmatine + CO2 (R00566, EC 4.1.1.19). Catalysed by arginine decarboxylase: D1814_08490.
* Isocitrate <=> Oxalosuccinate. Isocitrate + NADP+ <=> Oxalosuccinate + NADPH + H+ (R01899, EC 1.1.1.42). Catalysed by isocitrate dehydrogenase: D1814_18435.
* Oxalosuccinate <=> 2-Oxoglutarate. Oxalosuccinate <=> 2-Oxoglutarate + CO2 (R00268, EC 1.1.1.42). Catalysed by isocitrate dehydrogenase: D1814_18435.
* beta-D-Glucose 6-phosphate <=> D-Glucono-1,5-lactone 6-phosphate. beta-D-Glucose 6-phosphate + NADP+ <=> D-Glucono-1,5-lactone 6-phosphate + NADPH + H+ (R02736, EC 1.1.1.363, 1.1.1.49). Catalysed by glucose-6-phosphate 1-dehydrogenase: zwf (D1814_15550).
* D-Glucono-1,5-lactone 6-phosphate <=> 6-Phospho-D-gluconate. D-Glucono-1,5-lactone 6-phosphate + H2O <=> 6-Phospho-D-gluconate (R02035, EC 3.1.1.31). Catalysed by 6-phosphogluconolactonase: pgl (D1814_15555).
* 6-Phospho-D-gluconate <=> D-Ribulose 5-phosphate. 6-Phospho-D-gluconate + NADP+ <=> D-Ribulose 5-phosphate + CO2 + NADPH + H+ (R01528, EC 1.1.1.44). Catalysed by 6-phosphogluconate dehydrogenase: D1814_15600.
* 6-Phospho-D-gluconate <=> D-Ribulose 5-phosphate. 6-Phospho-D-gluconate + NAD+ <=> D-Ribulose 5-phosphate + CO2 + NADH + H+ (R10221, EC 1.1.1.343). Catalysed by 6-phosphogluconate dehydrogenase: D1814_15600.
* beta-D-Glucose 6-phosphate <=> D-Glucono-1,5-lactone 6-phosphate. beta-D-Glucose 6-phosphate + NAD+ <=> D-Glucono-1,5-lactone 6-phosphate + NADH + H+ (R10907, EC 1.1.1.363). Catalysed by glucose-6-phosphate 1-dehydrogenase: zwf.
* Starch <=> D-Glucose 1-phosphate. Starch + Orthophosphate <=> Amylose + D-Glucose 1-phosphate (R02111, EC 2.4.1.1). Catalysed by glycogen phosphorylase: D1814_00615.
* L-Homoserine <=> O-Succinyl-L-homoserine. Succinyl-CoA + L-Homoserine <=> CoA + O-Succinyl-L-homoserine (R01777, EC 2.3.1.46). Catalysed by homoserine O-acetyltransferase/O-succinyltransferase: D1814_01020.
* Succinate <=> Succinyl-CoA. ATP + Succinate + CoA <=> ADP + Orthophosphate + Succinyl-CoA (R00405, EC 6.2.1.5). Catalysed by succinyl-CoA synthetase alpha subunit: D1814_17815.
* Succinate <=> Fumarate. Quinone + Succinate <=> Hydroquinone + Fumarate (R02164, EC 1.3.5.1). Catalysed by succinate dehydrogenase membrane anchor subunit: sdhD (D1814_17845).
* L-Threonine <=> 2-Oxobutanoate. L-Threonine <=> 2-Oxobutanoate + Ammonia (R00996, EC 4.3.1.19). Catalysed by threonine dehydratase: ilvA.
* Aminofructose 6-phosphate <=> Iminoerythrose 4-phosphate. Aminofructose 6-phosphate + D-Ribose 5-phosphate <=> Iminoerythrose 4-phosphate + Sedoheptulose 7-phosphate (R06590, EC 2.2.1.1). Catalysed by transketolase: tkt.
* IMP <=> 1-(5'-Phosphoribosyl)-5-formamido-4-imidazolecarboxamide. IMP + H2O <=> 1-(5'-Phosphoribosyl)-5-formamido-4-imidazolecarboxamide (R01127, EC 3.5.4.10). Catalysed by phosphoribosylaminoimidazolecarboxamide formyltransferase / IMP cyclohydrolase: purH (D1814_08315).
* Sulfate <=> Adenylyl sulfate. ATP + Sulfate <=> Diphosphate + Adenylyl sulfate (R00529, EC 2.7.7.4). Catalysed by sulfate adenylyltransferase subunit 1: cysN (D1814_01950); sulfate adenylyltransferase subunit 2: cysD (D1814_01935).
* L-Asparagine <=> L-Aspartate. ATP + L-Aspartate + L-Glutamine + H2O <=> AMP + Diphosphate + L-Asparagine + L-Glutamate (R00578, EC 6.3.5.4). Catalysed by asparagine synthase (glutamine-hydrolysing): D1814_01975.
* Ethanol <=> Acetaldehyde. Ethanol + NADP+ <=> Acetaldehyde + NADPH + H+ (R00746, EC 1.1.1.2). Catalysed by alcohol dehydrogenase (NADP+): D1814_09015; alcohol/geraniol dehydrogenase (NADP+): D1814_00750.
* L-Leucine <=> 4-Methyl-2-oxopentanoate. L-Leucine + 2-Oxoglutarate <=> 4-Methyl-2-oxopentanoate + L-Glutamate (R01090, EC 2.6.1.42). Catalysed by branched-chain amino acid aminotransferase: D1814_05935.
* Butanoyl-CoA <=> Crotonoyl-CoA. Butanoyl-CoA + NAD+ <=> Crotonoyl-CoA + NADH + H+ (R01171, EC 1.3.1.44). Catalysed by enoyl-[acyl-carrier protein] reductase / trans-2-enoyl-CoA reductase (NAD+): D1814_10530.
* (S)-3-Hydroxybutanoyl-CoA <=> Acetoacetyl-CoA. (S)-3-Hydroxybutanoyl-CoA + NAD+ <=> Acetoacetyl-CoA + NADH + H+ (R01975, EC 1.1.1.35). Catalysed by 3-hydroxyacyl-CoA dehydrogenase / enoyl-CoA hydratase / 3-hydroxybutyryl-CoA epimerase: fadJ (D1814_01870); 3-hydroxyacyl-CoA dehydrogenase / enoyl-CoA hydratase / 3-hydroxybutyryl-CoA epimerase / enoyl-CoA isomerase: fadB (D1814_04915).
* Prunasin <=> Mandelonitrile. Prunasin + H2O <=> Mandelonitrile + D-Glucose (R02558, EC 3.2.1.21). Catalysed by beta-glucosidase: D1814_07730, D1814_08945.
* Prunasin <=> Amygdalin. Prunasin + D-Glucose <=> Amygdalin + H2O (R02985, EC 3.2.1.21). Catalysed by beta-glucosidase: D1814_07730, D1814_08945.
* (S)-3-Hydroxybutanoyl-CoA <=> Crotonoyl-CoA. (S)-3-Hydroxybutanoyl-CoA <=> Crotonoyl-CoA + H2O (R03026, EC 4.2.1.17). Catalysed by 3-hydroxyacyl-CoA dehydrogenase / enoyl-CoA hydratase / 3-hydroxybutyryl-CoA epimerase: fadJ; 3-hydroxyacyl-CoA dehydrogenase / enoyl-CoA hydratase / 3-hydroxybutyryl-CoA epimerase / enoyl-CoA isomerase: fadB.
* 1-(5'-Phosphoribosyl)-5-amino-4-imidazolecarboxamide <=> 1-(5'-Phosphoribosyl)-5-formamido-4-imidazolecarboxamide. 10-Formyltetrahydrofolate + 1-(5'-Phosphoribosyl)-5-amino-4-imidazolecarboxamide <=> Tetrahydrofolate + 1-(5'-Phosphoribosyl)-5-formamido-4-imidazolecarboxamide (R04560, EC 2.1.2.3). Catalysed by phosphoribosylaminoimidazolecarboxamide formyltransferase / IMP cyclohydrolase: purH.
* (2S,3S)-3-Hydroxy-2-methylbutanoyl-CoA <=> 2-Methylacetoacetyl-CoA. (2S,3S)-3-Hydroxy-2-methylbutanoyl-CoA + NAD+ <=> 2-Methylacetoacetyl-CoA + NADH + H+ (R04203, EC 1.1.1.35). Catalysed by 3-hydroxyacyl-CoA dehydrogenase / enoyl-CoA hydratase / 3-hydroxybutyryl-CoA epimerase: fadJ; 3-hydroxyacyl-CoA dehydrogenase / enoyl-CoA hydratase / 3-hydroxybutyryl-CoA epimerase / enoyl-CoA isomerase: fadB.
* (2S,3S)-3-Hydroxy-2-methylbutanoyl-CoA <=> 2-Methylbut-2-enoyl-CoA. (2S,3S)-3-Hydroxy-2-methylbutanoyl-CoA <=> 2-Methylbut-2-enoyl-CoA + H2O (R04204, EC 4.2.1.17). Catalysed by 3-hydroxyacyl-CoA dehydrogenase / enoyl-CoA hydratase / 3-hydroxybutyryl-CoA epimerase: fadJ; 3-hydroxyacyl-CoA dehydrogenase / enoyl-CoA hydratase / 3-hydroxybutyryl-CoA epimerase / enoyl-CoA isomerase: fadB.
* Ethanol <=> Acetaldehyde. Ethanol + 2 Ferricytochrome c <=> 2 Ferrocytochrome c + Acetaldehyde + 2 H+ (R05198, EC 1.1.2.8). Catalysed by alcohol dehydrogenase (cytochrome c): D1814_02280.
* 2-Octaprenyl-3-methyl-5-hydroxy-6-methoxy-1,4-benzoquinone <=> Ubiquinone-8. 2-Octaprenyl-3-methyl-5-hydroxy-6-methoxy-1,4-benzoquinone + S-Adenosyl-L-methionine <=> Ubiquinone-8 + S-Adenosyl-L-homocysteine (R05614, EC 2.1.1.64). Catalysed by 2-polyprenyl-6-hydroxyphenyl methylase / 3-demethylubiquinone-9 3-methyltransferase: ubiG.
* UDP-glucose <=> D-Glucose 1-phosphate. UTP + D-Glucose 1-phosphate <=> Diphosphate + UDP-glucose (R00289, EC 2.7.7.9). Catalysed by UTP--glucose-1-phosphate uridylyltransferase: galU (D1814_03265).
* Enzyme N6-(dihydrolipoyl)lysine + NAD+ <=> Enzyme N6-(lipoyl)lysine + NADH + H+ (R07618, EC 1.8.1.4). Catalysed by dihydrolipoyl dehydrogenase: lpdA.

[Other genes on the map]
* glpE (D1814_07230): thiosulfate sulfurtransferase [K02439; EC 2.8.1.1]
* plsX (D1814_19050): phosphate acyltransferase [K03621; EC 2.3.1.274]
* D1814_11915: CopD family protein [K08973; EC 1.3.99.-]

[Modules complete in this genome]
* Valine/isoleucine biosynthesis, pyruvate => valine / 2-oxobutanoate => isoleucine (M00019)
* Cysteine biosynthesis, serine => cysteine (M00021)
* Shikimate pathway, phosphoenolpyruvate + erythrose-4P => chorismate (M00022)
* Histidine biosynthesis, PRPP => histidine (M00026)
* Glyoxylate cycle (M00012)
* Ubiquinone biosynthesis, prokaryotes, chorismate (+ polyprenyl-PP) => ubiquinol (M00117)
* Heme biosynthesis, plants and bacteria, glutamate => heme (M00121)
* Leucine biosynthesis, 2-oxoisovalerate => 2-oxoisocaproate (M00432)
* dTDP-L-Rha biosynthesis, Glc-1P => dTDP-L-Rha (M00793)
